One subsystem of BiGGr 562_61465, a genome-scale metabolic model of Escherichia coli (genome 562.61465): 39 reactions and 21 genes.
The model file names no subsystems; reactions are grouped by the subsystem or pathway that their identifiers have in BiGG, VMH, KEGG or MetaCyc, so a group may be only a fragment of its pathway.

1. Guanine transport via diffusion (extracellular to periplasm)
   guanine [extracellular space] ⇌ guanine [periplasm]
   Genes: HJDMNIBI_00898

2. inosine transport via diffusion (extracellular to periplasm)
   inosine [extracellular space] ⇌ inosine [periplasm]
   Genes: HJDMNIBI_00898

3. maltoseMaltotriose transport via diffusion (extracellular to periplasm) irreversible
   maltose [extracellular space] → maltose [periplasm]
   Genes: HJDMNIBI_00155

4. deoxyuridine transport via diffusion (extracellular to periplasm)
   2'-deoxyuridine [extracellular space] ⇌ 2'-deoxyuridine [periplasm]
   Genes: HJDMNIBI_00898

5. aerobactin secretion (to extracellular)
   aerobactinate(3-) [periplasm] + hydron [periplasm] → aerobactinate(3-) [extracellular space] + hydron [cytosol]

6. uridine transport via diffusion (extracellular to periplasm)
   uridine [extracellular space] ⇌ uridine [periplasm]
   Genes: HJDMNIBI_00898

7. protoheme transport irreversible out via diffusion (periplasm to extracellular)
   ferroheme b(2-) [periplasm] → ferroheme b(2-) [extracellular space]

8. Fatty acid (dodecanoate) transport via facilitated irreversible diffusion (extracellular to periplasm)
   dodecanoate [extracellular space] → dodecanoate [periplasm]
   Genes: HJDMNIBI_03055

9. Tetradecanoate transport via facilitated irreversible diffusion (extracellular to periplasm)
   tetradecanoate [extracellular space] → tetradecanoate [periplasm]
   Genes: HJDMNIBI_03055

10. Hexadecanoate transport via facilitated irreversible diffusion (extracellular to periplasm)
   hexadecanoate [extracellular space] → hexadecanoate [periplasm]
   Genes: HJDMNIBI_03055

11. Octadecanoate transport via facilitated irreversible diffusion (extracellular to periplasm)
   octadecanoate [extracellular space] → octadecanoate [periplasm]
   Genes: HJDMNIBI_03055

12. Octadecenoate (n-C18:1) transport via facilitated irreversible diffusion (extracellular to periplasm)
   oleate [extracellular space] → oleate [periplasm]
   Genes: HJDMNIBI_03055

13. adenosine transport via diffusion (extracellular to periplasm)
   adenosine [extracellular space] ⇌ adenosine [periplasm]
   Genes: HJDMNIBI_00898

14. deoxyadenosine transport via diffusion (extracellular to periplasm)
   2'-deoxyadenosine [extracellular space] ⇌ 2'-deoxyadenosine [periplasm]
   Genes: HJDMNIBI_00898

15. deoxycytidine transport via diffusion (extracellular to periplasm)
   2'-deoxycytidine [extracellular space] ⇌ 2'-deoxycytidine [periplasm]
   Genes: HJDMNIBI_00898

16. N-acetylneuraminate transport via diffusion (extracellular to periplasm)
   N-acetyl-beta-neuraminate [extracellular space] ⇌ N-acetyl-beta-neuraminate [periplasm]
   Genes: HJDMNIBI_00416 or HJDMNIBI_01508 or HJDMNIBI_02925

17. copper transport out via proton antiport
   copper(1+) [cytosol] + hydron [extracellular space] → copper(1+) [extracellular space] + hydron [cytosol]
   Genes: HJDMNIBI_01038 and HJDMNIBI_01040 and HJDMNIBI_01039 and HJDMNIBI_01041

18. Tetradecenoate transport via facilitated irreversible diffusion (extracellular to periplasm)
   myristoleate [extracellular space] → myristoleate [periplasm]
   Genes: HJDMNIBI_03055

19. Hexadecenoate transport via facilitated irreversible diffusion (extracellular to periplasm)
   palmitoleate [extracellular space] → palmitoleate [periplasm]
   Genes: HJDMNIBI_03055

20. myo-inositol phosphate transport via diffusion (extracellular to periplasm)
   myo-inositol hexakisphosphate(12-) [extracellular space] → myo-inositol hexakisphosphate(12-) [periplasm]

21. Chloramphenicol transport via TolC system
   chloramphenicol [periplasm] + hydron [periplasm] → chloramphenicol [extracellular space] + hydron [cytosol]
   Genes: (HJDMNIBI_00949 and HJDMNIBI_03768 and HJDMNIBI_03163) or (HJDMNIBI_00949 and HJDMNIBI_03768 and HJDMNIBI_00948)

22. Minocycline transport via TolC system
   hydron [periplasm] + minocycline zwitterion [periplasm] → hydron [cytosol] + minocycline zwitterion [extracellular space]
   Genes: (HJDMNIBI_00949 and HJDMNIBI_03768 and HJDMNIBI_03163) or (HJDMNIBI_00949 and HJDMNIBI_03768 and HJDMNIBI_00948)

23. Doxorubicin transport via TolC system
   doxorubicin [periplasm] + hydron [periplasm] → doxorubicin [extracellular space] + hydron [cytosol]
   Genes: (HJDMNIBI_00949 and HJDMNIBI_03768 and HJDMNIBI_00948) or (HJDMNIBI_00949 and HJDMNIBI_03768 and HJDMNIBI_03163)

24. Tetracycline transport via TolC system
   hydron [periplasm] + tetracycline zwitterion [periplasm] → hydron [cytosol] + tetracycline zwitterion [extracellular space]
   Genes: (HJDMNIBI_00949 and HJDMNIBI_03768 and HJDMNIBI_03163) or (HJDMNIBI_00949 and HJDMNIBI_03768 and HJDMNIBI_00948)

25. Methane Transport(extracellular via diffusion)
   methane [extracellular space] ⇌ methane [periplasm]

26. 2-Deoxy-D-glucose transport via diffusion (extracellular)
   2-deoxy-D-glucopyranose [extracellular space] ⇌ 2-deoxy-D-glucopyranose [periplasm]
   Genes: HJDMNIBI_02007 or HJDMNIBI_00740 or HJDMNIBI_02925 or HJDMNIBI_01508

27. Cob(1)alamin transport via ton system (extermal)
   cob(I)alamin(1-) [extracellular space] + hydron [periplasm] → cob(I)alamin(1-) [periplasm] + hydron [cytosol]
   Genes: HJDMNIBI_01910 and HJDMNIBI_03741 and HJDMNIBI_03742 and HJDMNIBI_00084

28. Cobinamide transport via ton system (extermal)
   cobinamide [extracellular space] + hydron [periplasm] → cobinamide [periplasm] + hydron [cytosol]
   Genes: HJDMNIBI_01910 and HJDMNIBI_03741 and HJDMNIBI_03742 and HJDMNIBI_00084

29. Ai2 transport, outer membrane
   (2R,4S)-2-methyltetrahydrofuran-2,3,3,4-tetrol [extracellular space] ⇌ (2R,4S)-2-methyltetrahydrofuran-2,3,3,4-tetrol [periplasm]
   Genes: HJDMNIBI_02925 or HJDMNIBI_01508 or HJDMNIBI_00740 or HJDMNIBI_02007

30. cesium transport via diffusion
   caesium(1+) [extracellular space] ⇌ caesium(1+) [periplasm]
   Genes: HJDMNIBI_01508 or HJDMNIBI_02925 or HJDMNIBI_00740 or HJDMNIBI_02007

31. Adenosylcobalimin transport via ton system (extermal)
   cobamamide [extracellular space] + hydron [periplasm] → cobamamide [periplasm] + hydron [cytosol]
   Genes: HJDMNIBI_01910 and HJDMNIBI_03741 and HJDMNIBI_03742 and HJDMNIBI_00084

32. methylphosphonic acid transport via diffusion (extracellular to periplasm)
   methylphosphonate(1-) [extracellular space] ⇌ methylphosphonate(1-) [periplasm]
   Genes: HJDMNIBI_01508 or HJDMNIBI_00740 or HJDMNIBI_02925 or HJDMNIBI_02007

33. p-aminobenzoyl glutamate transport via diffusion (extracellular to periplasm)
   N-(4-aminobenzoyl)-L-glutamate [extracellular space] ⇌ N-(4-aminobenzoyl)-L-glutamate [periplasm]
   Genes: HJDMNIBI_00740 or HJDMNIBI_02007 or HJDMNIBI_02925 or HJDMNIBI_01508

34. 2,3-dihydroxypropane 1-sulfonate transport via diffusion
   3-sulfopropanediol(1-) [extracellular space] ⇌ 3-sulfopropanediol(1-) [periplasm]
   Genes: GAP

35. sulphoquinovose transport via diffusion
   6-sulfo-alpha-D-quinovose(1-) [extracellular space] ⇌ 6-sulfo-alpha-D-quinovose(1-) [periplasm]
   Genes: GAP

36. Novobiocin transport via TolC system
   hydron [periplasm] + novobiocin [periplasm] → hydron [cytosol] + novobiocin [extracellular space]
   Genes: (HJDMNIBI_00949 and HJDMNIBI_03768 and HJDMNIBI_03163) or (HJDMNIBI_00949 and HJDMNIBI_03768 and HJDMNIBI_00948)

37. Novobiocin transport via diffusion (extracellular to periplasm)
   novobiocin [extracellular space] ⇌ novobiocin [periplasm]
   Genes: none (spontaneous)

38. Rifampin transport via TolC system
   hydron [periplasm] + rifampicin [periplasm] → hydron [cytosol] + rifampicin [extracellular space]
   Genes: (HJDMNIBI_00949 and HJDMNIBI_03768 and HJDMNIBI_00948) or (HJDMNIBI_00949 and HJDMNIBI_03768 and HJDMNIBI_03163)

39. Rifampin transport via diffusion (extracellular to periplasm)
   rifampicin [extracellular space] ⇌ rifampicin [periplasm]
   Genes: none (spontaneous)

Genes: HJDMNIBI_00898, HJDMNIBI_00155, HJDMNIBI_03055, HJDMNIBI_00416, HJDMNIBI_01508, HJDMNIBI_02925, HJDMNIBI_01038, HJDMNIBI_01040, HJDMNIBI_01039, HJDMNIBI_01041, HJDMNIBI_00949, HJDMNIBI_03768, HJDMNIBI_03163, HJDMNIBI_00948, HJDMNIBI_02007, HJDMNIBI_00740, HJDMNIBI_01910, HJDMNIBI_03741, HJDMNIBI_03742, HJDMNIBI_00084, GAP

Subsystem: Transport, Outer Membrane